Pathway: 2-Oxocarboxylic acid metabolism - Bradyrhizobium ontarionense
KEGG pathway boy01210
Organism: Bradyrhizobium ontarionense (Prokaryotes > Bacteria > Alphaproteobacteria > Bradyrhizobium)
The steps and any description are KEGG's general ones. This genome's genes are matched to them by orthology.
Only part of this genome's gene assignments is listed here.
Class: Pathway map

[Valine/isoleucine biosynthesis, pyruvate => valine / 2-oxobutanoate => isoleucine (module M00019, complete in this genome)]
1) Pyruvate => (S)-2-Acetolactate. (S)-2-Acetolactate + CO2 <=> 2 Pyruvate (R00226, EC 2.2.1.6). Catalysed by acetolactate synthase I/II/III large subunit: LQG66_05460, LQG66_07695, LQG66_11400, LQG66_17030, LQG66_33335; acetolactate synthase I/III small subunit: ilvN (LQG66_33345).
2) (S)-2-Acetolactate <=> 3-Hydroxy-3-methyl-2-oxobutanoic acid (R05071, EC 1.1.1.86). Catalysed by ketol-acid reductoisomerase: LQG66_01025, ilvC (LQG66_33360).
3) 3-Hydroxy-3-methyl-2-oxobutanoic acid => (R)-2,3-Dihydroxy-3-methylbutanoate. (R)-2,3-Dihydroxy-3-methylbutanoate + NADP+ <=> 3-Hydroxy-3-methyl-2-oxobutanoic acid + NADPH + H+ (R04440, EC 1.1.1.86). Catalysed by ketol-acid reductoisomerase: LQG66_01025, ilvC.
* Alternative to steps 2-3: (S)-2-Acetolactate => (R)-2,3-Dihydroxy-3-methylbutanoate. (R)-2,3-Dihydroxy-3-methylbutanoate + NADP+ <=> (S)-2-Acetolactate + NADPH + H+ (R04439, EC 1.1.1.86). Catalysed by ketol-acid reductoisomerase: LQG66_01025, ilvC.
4) (R)-2,3-Dihydroxy-3-methylbutanoate => 3-Methyl-2-oxobutanoic acid. (R)-2,3-Dihydroxy-3-methylbutanoate <=> 3-Methyl-2-oxobutanoic acid + H2O (R04441, EC 4.2.1.9). Catalysed by dihydroxy-acid dehydratase: ilvD (LQG66_06445), ilvD (LQG66_12770), ilvD (LQG66_36385).
5) 3-Methyl-2-oxobutanoic acid <=> L-Valine. L-Valine + 2-Oxoglutarate <=> 3-Methyl-2-oxobutanoic acid + L-Glutamate (R01214, EC 2.6.1.42). Catalysed by branched-chain amino acid aminotransferase: LQG66_26535, LQG66_30815.
6) New starting compound: 2-Oxobutanoate => (S)-2-Aceto-2-hydroxybutanoate. Pyruvate + 2-Oxobutanoate <=> (S)-2-Aceto-2-hydroxybutanoate + CO2 (R08648, EC 2.2.1.6). Catalysed by acetolactate synthase I/II/III large subunit: LQG66_05460, LQG66_07695, LQG66_11400, LQG66_17030, LQG66_33335; acetolactate synthase I/III small subunit: ilvN.
7) (S)-2-Aceto-2-hydroxybutanoate <=> (R)-3-Hydroxy-3-methyl-2-oxopentanoate (R05069, EC 1.1.1.86). Catalysed by ketol-acid reductoisomerase: LQG66_01025, ilvC.
8) (R)-3-Hydroxy-3-methyl-2-oxopentanoate => (R)-2,3-Dihydroxy-3-methylpentanoate. (R)-2,3-Dihydroxy-3-methylpentanoate + NADP+ <=> (R)-3-Hydroxy-3-methyl-2-oxopentanoate + NADPH + H+ (R05068, EC 1.1.1.86). Catalysed by ketol-acid reductoisomerase: LQG66_01025, ilvC.
9) (R)-2,3-Dihydroxy-3-methylpentanoate => (S)-3-Methyl-2-oxopentanoic acid. (R)-2,3-Dihydroxy-3-methylpentanoate <=> (S)-3-Methyl-2-oxopentanoic acid + H2O (R05070, EC 4.2.1.9). Catalysed by dihydroxy-acid dehydratase: ilvD.
10) (S)-3-Methyl-2-oxopentanoic acid <=> L-Isoleucine. L-Isoleucine + 2-Oxoglutarate <=> (S)-3-Methyl-2-oxopentanoic acid + L-Glutamate (R02199, EC 2.6.1.42). Catalysed by branched-chain amino acid aminotransferase: LQG66_26535, LQG66_30815.

[Citrate cycle, first carbon oxidation, oxaloacetate => 2-oxoglutarate (module M00010, complete in this genome)]
1) Oxaloacetate + Acetyl-CoA => Citrate. Citrate + CoA <=> Acetyl-CoA + H2O + Oxaloacetate (R00351, EC 2.3.3.1, 2.3.3.5). Catalysed by citrate synthase: gltA (LQG66_06720), LQG66_24540, LQG66_24545; 2-methylcitrate synthase: prpC (LQG66_25755).
2) Citrate => Isocitrate. Citrate <=> cis-Aconitate + H2O (R01325, EC 4.2.1.3). Catalysed by aconitate hydratase A / 2-methylisocitrate dehydratase: acnA (LQG66_21740). Then: Isocitrate <=> cis-Aconitate + H2O (R01900, EC 4.2.1.3). Catalysed by aconitate hydratase A / 2-methylisocitrate dehydratase: acnA. Alternatively: Citrate <=> Isocitrate (R01324, EC 4.2.1.3). Catalysed by aconitate hydratase A / 2-methylisocitrate dehydratase: acnA.
3) Isocitrate => 2-Oxoglutarate. Isocitrate + NADP+ <=> Oxalosuccinate + NADPH + H+ (R01899, EC 1.1.1.42). Catalysed by isocitrate dehydrogenase: LQG66_36445. Then: Oxalosuccinate <=> 2-Oxoglutarate + CO2 (R00268, EC 1.1.1.42). Catalysed by isocitrate dehydrogenase: LQG66_36445. Alternatively: Isocitrate + NADP+ <=> 2-Oxoglutarate + CO2 + NADPH + H+ (R00267, EC 1.1.1.42). Catalysed by isocitrate dehydrogenase: LQG66_36445.

[Ornithine biosynthesis, glutamate => ornithine (module M00028, complete in this genome)]
1) L-Glutamate => N-Acetyl-L-glutamate. Acetyl-CoA + L-Glutamate <=> CoA + N-Acetyl-L-glutamate (R00259, EC 2.3.1.1). Catalysed by glutamate N-acetyltransferase / amino-acid N-acetyltransferase: argJ (LQG66_24420).
2) N-Acetyl-L-glutamate => N-Acetyl-L-glutamate 5-phosphate. ATP + N-Acetyl-L-glutamate <=> ADP + N-Acetyl-L-glutamate 5-phosphate (R02649, EC 2.7.2.8). Catalysed by acetylglutamate kinase: argB (LQG66_25345).
3) N-Acetyl-L-glutamate 5-phosphate => N-Acetyl-L-glutamate 5-semialdehyde. N-Acetyl-L-glutamate 5-semialdehyde + Orthophosphate + NADP+ <=> N-Acetyl-L-glutamate 5-phosphate + NADPH + H+ (R03443, EC 1.2.1.38). Catalysed by N-acetyl-gamma-glutamyl-phosphate reductase: argC (LQG66_04250), argC (LQG66_30180).
4) N-Acetyl-L-glutamate 5-semialdehyde => N-Acetylornithine. Reaction R02283.
5) N-Acetylornithine => L-Ornithine. N-Acetylornithine + H2O <=> Acetate + L-Ornithine (R00669, EC 3.5.1.16). Catalysed by acetylornithine deacetylase: LQG66_03130. Alternatively: N-Acetylornithine + L-Glutamate <=> L-Ornithine + N-Acetyl-L-glutamate (R02282, EC 2.3.1.35). Catalysed by glutamate N-acetyltransferase / amino-acid N-acetyltransferase: argJ.

[Leucine biosynthesis, 2-oxoisovalerate => 2-oxoisocaproate (module M00432, complete in this genome)]
1) 3-Methyl-2-oxobutanoic acid + Acetyl-CoA => alpha-Isopropylmalate. Reaction R01213.
2) alpha-Isopropylmalate => (2R,3S)-3-Isopropylmalate. alpha-Isopropylmalate <=> 2-Isopropylmaleate + H2O (R03968, EC 4.2.1.33). Catalysed by 3-isopropylmalate/(R)-2-methylmalate dehydratase large subunit: leuC (LQG66_21845), leuC (LQG66_33840); 3-isopropylmalate/(R)-2-methylmalate dehydratase small subunit: leuD (LQG66_21880), leuD (LQG66_33835). Then: (2R,3S)-3-Isopropylmalate <=> 2-Isopropylmaleate + H2O (R04001, EC 4.2.1.33). Catalysed by 3-isopropylmalate/(R)-2-methylmalate dehydratase large subunit: leuC; 3-isopropylmalate/(R)-2-methylmalate dehydratase small subunit: leuD.
3) (2R,3S)-3-Isopropylmalate => 4-Methyl-2-oxopentanoate. Reaction R04426 then R01652.

[Further reactions]
* (R)-2-Methylmalate => 2-Methylmaleate. (R)-2-Methylmalate <=> 2-Methylmaleate + H2O (R03896, EC 4.2.1.35). Catalysed by 3-isopropylmalate/(R)-2-methylmalate dehydratase large subunit: leuC; 3-isopropylmalate/(R)-2-methylmalate dehydratase small subunit: leuD.
* 2-Methylmaleate => D-erythro-3-Methylmalate. 2-Methylmaleate + H2O <=> D-erythro-3-Methylmalate (R03898, EC 4.2.1.35). Catalysed by 3-isopropylmalate/(R)-2-methylmalate dehydratase large subunit: leuC; 3-isopropylmalate/(R)-2-methylmalate dehydratase small subunit: leuD.
* L-Aspartate => 4-Phospho-L-aspartate. ATP + L-Aspartate <=> ADP + 4-Phospho-L-aspartate (R00480, EC 2.7.2.4). Catalysed by aspartate kinase: LQG66_24355.
* 4-Phospho-L-aspartate => L-Aspartate 4-semialdehyde. L-Aspartate 4-semialdehyde + Orthophosphate + NADP+ <=> 4-Phospho-L-aspartate + NADPH + H+ (R02291, EC 1.2.1.11). Catalysed by aspartate-semialdehyde dehydrogenase: LQG66_06025, LQG66_21910.
* Links 2-Oxoglutarate + L-Phenylalanine and L-Glutamate + Phenylpyruvate. L-Phenylalanine + 2-Oxoglutarate <=> Phenylpyruvate + L-Glutamate (R00694, EC 2.6.1.1). Catalysed by aspartate aminotransferase: LQG66_23870, LQG66_31190.
* Links 2-Oxoglutarate + L-Tyrosine and L-Glutamate + 3-(4-Hydroxyphenyl)pyruvate. L-Tyrosine + 2-Oxoglutarate <=> 3-(4-Hydroxyphenyl)pyruvate + L-Glutamate (R00734, EC 2.6.1.1). Catalysed by aspartate aminotransferase: LQG66_23870, LQG66_31190.
* 2-Oxoglutarate => Succinyl-CoA. 2 Reduced ferredoxin + Succinyl-CoA + CO2 + 2 H+ <=> 2 Oxidized ferredoxin + 2-Oxoglutarate + CoA (R01197, EC 1.2.7.11, 1.2.7.3). Catalysed by 2-oxoglutarate/2-oxoacid ferredoxin oxidoreductase subunit alpha: LQG66_32125; 2-oxoglutarate/2-oxoacid ferredoxin oxidoreductase subunit beta: LQG66_32120.
* 2-Oxoglutarate => Succinyl-CoA. 2-Oxoglutarate + CoA + NAD+ <=> Succinyl-CoA + CO2 + NADH + H+ (R08549, EC 1.2.1.105). Catalysed by 2-oxoglutarate dehydrogenase E1 component: LQG66_21670; dihydrolipoyl dehydrogenase: lpdA (LQG66_06460), lpdA (LQG66_12810), lpdA (LQG66_21655); 2-oxoglutarate dehydrogenase E2 component (dihydrolipoamide succinyltransferase): odhB (LQG66_21665).
* 2-Oxoadipate => Glutaryl-CoA. 2-Oxoadipate + CoA + NAD+ <=> Glutaryl-CoA + CO2 + NADH + H+ (R01933, EC 1.2.1.-). Catalysed by dihydrolipoyl dehydrogenase: lpdA; 2-oxoglutarate dehydrogenase E2 component (dihydrolipoamide succinyltransferase): odhB.
* Pyruvate => Acetyl-CoA. Pyruvate + CoA + NAD+ <=> Acetyl-CoA + CO2 + NADH + H+ (R00209, EC 1.2.1.104). Catalysed by pyruvate dehydrogenase E1 component subunit alpha: pdhA (LQG66_06485); pyruvate dehydrogenase E1 component subunit beta: LQG66_06480; pyruvate dehydrogenase E1 component: LQG66_11960, aceE (LQG66_12820); dihydrolipoyl dehydrogenase: lpdA; pyruvate dehydrogenase E2 component (dihydrolipoyllysine-residue acetyltransferase): LQG66_06470, LQG66_12815.
* Pyruvate => Acetyl-CoA. 2 Reduced ferredoxin + Acetyl-CoA + CO2 + 2 H+ <=> 2 Oxidized ferredoxin + Pyruvate + CoA (R01196, EC 1.2.7.11). Catalysed by 2-oxoglutarate/2-oxoacid ferredoxin oxidoreductase subunit alpha: LQG66_32125; 2-oxoglutarate/2-oxoacid ferredoxin oxidoreductase subunit beta: LQG66_32120.
* 3-Methyl-2-oxobutanoic acid => 2-Methylpropanoyl-CoA. 3-Methyl-2-oxobutanoic acid + CoA + NAD+ <=> 2-Methylpropanoyl-CoA + CO2 + NADH + H+ (R01210, EC 1.2.1.25). Catalysed by dihydrolipoyl dehydrogenase: lpdA.
* 2-Oxobutanoate <=> (S)-2-Aminobutanoate. (S)-2-Aminobutanoate + 2-Oxoglutarate <=> 2-Oxobutanoate + L-Glutamate (R10991, EC 2.6.1.42). Catalysed by branched-chain amino acid aminotransferase: LQG66_26535, LQG66_30815.
* (S)-3-Methyl-2-oxopentanoic acid => (S)-2-Methylbutanoyl-CoA. (S)-3-Methyl-2-oxopentanoic acid + CoA + NAD+ <=> (S)-2-Methylbutanoyl-CoA + CO2 + NADH + H+ (R03171, EC 1.2.1.25). Catalysed by dihydrolipoyl dehydrogenase: lpdA.
* Oxaloacetate <=> L-Aspartate. L-Aspartate + 2-Oxoglutarate <=> Oxaloacetate + L-Glutamate (R00355, EC 2.6.1.1). Catalysed by aspartate aminotransferase: LQG66_23870, LQG66_31190.
* alpha-Isopropylmalate => (2R,3S)-3-Isopropylmalate. (2R,3S)-3-Isopropylmalate <=> alpha-Isopropylmalate (R10170, EC 4.2.1.33). Catalysed by 3-isopropylmalate/(R)-2-methylmalate dehydratase large subunit: leuC; 3-isopropylmalate/(R)-2-methylmalate dehydratase small subunit: leuD.
* 4-Methyl-2-oxopentanoate <=> L-Leucine. L-Leucine + 2-Oxoglutarate <=> 4-Methyl-2-oxopentanoate + L-Glutamate (R01090, EC 2.6.1.42). Catalysed by branched-chain amino acid aminotransferase: LQG66_26535, LQG66_30815.
* 4-Methyl-2-oxopentanoate => 3-Methylbutanoyl-CoA. 4-Methyl-2-oxopentanoate + CoA + NAD+ <=> 3-Methylbutanoyl-CoA + CO2 + NADH + H+ (R01651, EC 1.2.1.25). Catalysed by dihydrolipoyl dehydrogenase: lpdA.
* L-Alanine <=> Pyruvate. L-Alanine + Glyoxylate <=> Pyruvate + Glycine (R00369, EC 2.6.1.44). Catalysed by alanine-glyoxylate transaminase / serine-glyoxylate transaminase / serine-pyruvate transaminase: LQG66_20895, LQG66_34910, LQG66_34915.
* 2-(2'-Methylthio)ethylmalic acid <=> 3-(2'-Methylthio)ethylmalic acid (R08620, EC 4.2.1.170). Catalysed by 3-isopropylmalate/(R)-2-methylmalate dehydratase large subunit: leuC.
* Links 2-Oxo-5-methylthiopentanoic acid and Homomethionine. 2-Oxo-5-methylthiopentanoic acid + L-Amino acid <=> Homomethionine + 2-Oxo acid (R08622, EC 2.6.1.-). Catalysed by branched-chain amino acid aminotransferase: LQG66_26535, LQG66_30815.
* 2-(3'-Methylthio)propylmalic acid <=> 3-(3'-Methylthio)propylmalic acid (R08624, EC 4.2.1.170). Catalysed by 3-isopropylmalate/(R)-2-methylmalate dehydratase large subunit: leuC.
* Links 2-Oxo-6-methylthiohexanoic acid and Dihomomethionine. 2-Oxo-6-methylthiohexanoic acid + L-Amino acid <=> Dihomomethionine + 2-Oxo acid (R08626, EC 2.6.1.-). Catalysed by branched-chain amino acid aminotransferase: LQG66_26535, LQG66_30815.
* 2-(4'-Methylthio)butylmalic acid <=> 3-(4'-Methylthio)butylmalic acid (R08628, EC 4.2.1.170). Catalysed by 3-isopropylmalate/(R)-2-methylmalate dehydratase large subunit: leuC.
* 2-(5'-Methylthio)pentylmalic acid <=> 3-(5'-Methylthio)pentylmalic acid (R08634, EC 4.2.1.170). Catalysed by 3-isopropylmalate/(R)-2-methylmalate dehydratase large subunit: leuC.
* 2-(6'-Methylthio)hexylmalic acid <=> 3-(6'-Methylthio)hexylmalic acid (R08641, EC 4.2.1.170). Catalysed by 3-isopropylmalate/(R)-2-methylmalate dehydratase large subunit: leuC.
* 2-(7'-Methylthio)heptylmalic acid <=> 3-(7'-Methylthio)heptylmalic acid (R08645, EC 4.2.1.170). Catalysed by 3-isopropylmalate/(R)-2-methylmalate dehydratase large subunit: leuC.

[Modules complete in this genome]
* Valine/isoleucine biosynthesis, pyruvate => valine / 2-oxobutanoate => isoleucine (M00019)
* Ornithine biosynthesis, glutamate => ornithine (M00028)
* Citrate cycle, first carbon oxidation, oxaloacetate => 2-oxoglutarate (M00010)
* Citrate cycle, second carbon oxidation, 2-oxoglutarate => oxaloacetate (M00011)
* Leucine biosynthesis, 2-oxoisovalerate => 2-oxoisocaproate (M00432)
* Pyruvate oxidation, pyruvate => acetyl-CoA (M00307)
